Carotenoid biosynthesis in Aspergillus fumigatus
Subsystem of Aspergillus_fumigatus_gca_002234985.ASM223498v1-M--57.33766600515279 (zoey-rw/soil_microbe_GEMs), a genome-scale metabolic model of Aspergillus fumigatus. It holds 6 reactions.
The model file names no subsystems; reactions are grouped by the subsystem or pathway that their identifiers have in BiGG, VMH, KEGG or MetaCyc, so a group may be only a fragment of its pathway.

reaction | equation | compartment | EC | gene rule | PMID
UF00719_C: 15-cis-phytoene:acceptor oxidoreductase (1.3.99.28|1.3.99.29|1.3.99.30|1.3.99.31) | 2 ferricytochrome c + 15-cis-phytoene → 2 ferrocytochrome c + all-trans-phytofluene | cytosol | 1.3.99.28, 1.3.99.29, 1.3.99.30, 1.3.99.31 | - | -
UF00720_C: 15-cis-phytoene:acceptor oxidoreductase (1.3.99.28|1.3.99.29|1.3.99.30|1.3.99.31|1.3.5.5) | 2 ferricytochrome c + all-trans-phytofluene → 2 ferrocytochrome c + all-trans-zeta-carotene | cytosol | 1.3.99.28, 1.3.99.29, 1.3.99.30, 1.3.99.31, 1.3.5.5 | - | -
UF00666_C: zeta-Carotene, hydrogen-donor:oxygen oxidoreductase (1.3.5.6|1.3.99.26|1.3.99.28|1.3.99.30|1.3.99.31) | 2 ferricytochrome c + all-trans-zeta-carotene → 2 ferrocytochrome c + neurosporene | cytosol | 1.3.5.6, 1.3.99.26, 1.3.99.28, 1.3.99.30, 1.3.99.31 | - | -
UF00667_C: Neurosporene, hydrogen-donor:oxygen oxidoreductase (1.3.5.6|1.3.99.26|1.3.99.30|1.3.99.31) | 2 ferricytochrome c + neurosporene → lycopene + 2 ferrocytochrome c | cytosol | 1.3.5.6, 1.3.99.26, 1.3.99.30, 1.3.99.31 | - | -
UF02240_C: carotenoid beta-end group lyase (decyclizing) (5.5.1.19) | lycopene → gamma-carotene | cytosol | 5.5.1.19 | - | -
UF02239_C: carotenoid beta-end group lyase (decyclizing) (5.5.1.19) | gamma-carotene → beta-Carotene | cytosol | 5.5.1.19 | - | -